One subsystem of AGORA2 Helicobacter pylori R32b, a genome-scale metabolic model of Helicobacter pylori R32b, version 2.01: 21 reactions and 20 genes.
Reactions are grouped by the subsystem they have in other AGORA2 strains.

1. Acetyl Coenzyme A Synthetase, EC 6.2.1.1
   Acetate + ATP + CoA -> Acetyl-CoA + AMP + Diphosphate  (cytoplasm)
   Genes: OUG_RS05685 or WP_001175433.1

2. pyruvate dehydrogenase (dihydrolipoamide) reversible, EC 2.3.1.12
   S-Acetyldihydrolipoamide + CoA <-> Acetyl-CoA + dihydrolipoamide  (cytoplasm)

3. pyruvate dehydrogenase (dihydrolipoamide dehydrogenase), EC 1.8.1.4
   dihydrolipoamide + NAD+ -> H+ + lipoamide + NADH  (cytoplasm)

4. pyruvate dehydrogenase (lipoamide), EC 1.2.4.1
   H+ + lipoamide + Pyruvate -> S-Acetyldihydrolipoamide + CO2  (cytoplasm)

5. alcohol dehydrogenase (ethanol), EC 1.1.1.1, 1.1.1.71
   Ethanol + NAD+ <-> Acetaldehyde + H+ + NADH  (cytoplasm)
   Genes: OUG_RS07475 or OUG_RS07475

6. Enolase, EC 4.2.1.11
   D-Glycerate 2-phosphate <-> H2O + Phosphoenolpyruvate  (cytoplasm)
   Genes: 1145112.3.966_3.peg

7. Fructose-Bisphosphate Aldolase, EC 4.1.2.13
   D-Fructose 1,6-bisphosphate <-> Dihydroxyacetone phosphate + Glyceraldehyde 3-phosphate  (cytoplasm)
   Genes: 1145112.3.943_5.peg

8. Triose-Phosphate Isomerase, EC 5.3.1.1
   Dihydroxyacetone phosphate <-> Glyceraldehyde 3-phosphate  (cytoplasm)
   Genes: 1145112.3.925_45.peg

9. Glyceraldehyde-3-Phosphate Dehydrogenase, EC 1.2.1.12, 1.2.1.59
   Glyceraldehyde 3-phosphate + NAD+ + phosphate <-> 3-Phospho-D-glyceroyl phosphate + H+ + NADH  (cytoplasm)
   Genes: 1145112.3.1219_11.peg or 1145112.3.1576_11.peg

10. Diphosphoglyceromutase, EC 5.4.2.4
   3-Phospho-D-glyceroyl phosphate <-> 2,3-bisphosphonato-D-glycerate(5-) + H+  (cytoplasm)
   Genes: OUG_RS09470

11. Phosphoglycerate Kinase, EC 2.7.2.3
   3-Phospho-D-glycerate + ATP <-> 3-Phospho-D-glyceroyl phosphate + ADP  (cytoplasm)
   Genes: 1145112.3.1575_30.peg

12. Fructose-Bisphosphatase, EC 3.1.3.11
   D-Fructose 1,6-bisphosphate + H2O -> D-Fructose 6-phosphate + phosphate  (cytoplasm)
   Genes: 1145112.3.124_8.peg

13. beta-D-Glucose 6-phosphate ketol-isomerase, EC 5.3.1.9
   beta-D-glucose 6-phosphate <-> D-Fructose 6-phosphate  (cytoplasm)
   Genes: WP_000957638.1 or OUG_RS08720

14. Glucose-6-Phosphate Isomerase, EC 5.3.1.9
   D-Glucose 6-phosphate <-> D-Fructose 6-phosphate  (cytoplasm)
   Genes: 1145112.3.1345_27.peg

15. Hexokinase (D-Glucose:ATP), EC 2.7.1.1, 2.7.1.2
   ATP + D-glucose -> ADP + D-Glucose 6-phosphate + H+  (cytoplasm)
   Genes: OUG_RS07480 or WP_001126887.1

16. alpha-D-Glucose 6-phosphate ketol-isomerase, EC 5.3.1.9
   D-Glucose 6-phosphate <-> beta-D-glucose 6-phosphate  (cytoplasm)
   Genes: WP_000957638.1 or OUG_RS08720

17. Phosphoglucomutase, EC 5.4.2.2, 5.4.2.5, 5.4.2.8
   D-Glucose 1-phosphate <-> D-Glucose 6-phosphate  (cytoplasm)
   Genes: OUG_RS09470

18. ATPD-glucose 6-phosphotransferase, EC 2.7.1.1
   ATP + beta D-glucose -> ADP + beta-D-glucose 6-phosphate + H+  (cytoplasm)
   Genes: WP_001126887.1 or OUG_RS07480

19. Phosphofructokinase, EC 2.7.1.11
   ATP + D-Tagatose 6-phosphate -> ADP + H+ + D-Tagatose 1,6-biphosphate  (cytoplasm)
   Genes: WP_000150047.1

20. Phosphoglycerate Mutase, EC 5.4.2.1, 5.4.2.11, 5.4.2.12
   D-Glycerate 2-phosphate <-> 3-Phospho-D-glycerate  (cytoplasm)
   Genes: 1145112.3.1274_34.peg

21. phosphoenolpyruvate synthase, EC 2.7.9.2
   ATP + H2O + Pyruvate -> AMP + 2 H+ + Phosphoenolpyruvate + phosphate  (cytoplasm)
   Genes: WP_001269150.1 or OUG_RS07055

Subsystem: Glycolysis/gluconeogenesis